A KEGG organism pathway
Organism: Microbacterium sp. XT11 (Prokaryotes > Bacteria > Actinomycetota > Microbacterium)
Derived from the reference map by orthology, which does not show that the pathway is active here.
Only part of this genome's gene assignments is listed here.

[Reactions]
* Phosphatidate => CDP-diacylglycerol. CTP + Phosphatidate <=> Diphosphate + CDP-diacylglycerol (R01799, EC 2.7.7.41). Catalysed by phosphatidate cytidylyltransferase: AB663_002407.
* 1,2-Diacyl-sn-glycerol => Phosphatidate. ATP + 1,2-Diacyl-sn-glycerol <=> ADP + Phosphatidate (R02240, EC 2.7.1.107). Catalysed by diacylglycerol kinase (ATP): AB663_001379, AB663_002624.
* 1-Acyl-sn-glycerol 3-phosphate => Phosphatidate. Phosphatidate + CoA <=> 1-Acyl-sn-glycerol 3-phosphate + Acyl-CoA (R02241, EC 2.3.1.51). Catalysed by 1-acyl-sn-glycerol-3-phosphate acyltransferase: AB663_002137, AB663_002921.
* sn-Glycerol 3-phosphate <=> Glycerone phosphate. sn-Glycerol 3-phosphate + FAD <=> Glycerone phosphate + FADH2 (R00848, EC 1.1.5.3). Catalysed by glycerol-3-phosphate dehydrogenase: AB663_002382.
* sn-Glycerol 3-phosphate => CDP-glycerol. CTP + sn-Glycerol 3-phosphate <=> Diphosphate + CDP-glycerol (R00856, EC 2.7.7.39). Catalysed by glycerol-3-phosphate cytidylyltransferase: AB663_001323.
* CDP-diacylglycerol => Phosphatidylglycerophosphate. CDP-diacylglycerol + sn-Glycerol 3-phosphate <=> CMP + Phosphatidylglycerophosphate (R01801, EC 2.7.8.5). Catalysed by CDP-diacylglycerol---glycerol-3-phosphate 3-phosphatidyltransferase: AB663_002212.

The pathway described above: Glycerophospholipid metabolism - Microbacterium sp. XT11
KEGG pathway mix00564
Class: Metabolism > Lipid metabolism
